Path2Models BMID000000142233: Arginine and proline metabolism
Organism: Escherichia coli O150:H5 (strain SE15)
54 reactions and 86 genes.
The model assigns no subsystems; reactions are grouped by the KEGG pathway of their KEGG reaction, so a group may be only a fragment of its pathway. Arrows are two-way because the pipeline did not curate directions.

reaction | equation | compartment | EC | gene rule | PMID
MNXR32767_i: L-Glutamate:ammonia ligase (ADP-forming) | H(+) + L-glutamine zwitterion + ADP + phosphate <-> NH4(+) + ATP + L-glutamate | intracellular | 6.3.1.2 | ECSF_3723 or ECSF_0448 or ECSF_1422 or MetaCyc_GIA0_3808_MONOMER | -
MNXR33333_i: L-Glutamate:NADP+ oxidoreductase (deaminating) | H2O + NADP(+) + L-glutamate <-> H(+) + NH4(+) + 2-oxoglutarate + NADPH | intracellular | 1.4.1.13, 1.4.1.2, 1.4.1.3, 1.4.1.4 | ECSF_1622 or ECSF_3044 or ECSF_3045 or MetaCyc_GIA0_1652_MONOMER or MetaCyc_GIA0_3107_MONOMER or MetaCyc_GIA0_3108_MONOMER | -
MNXR30610_i: N2-Acetyl-L-ornithine:2-oxoglutarate aminotransferase | 2-oxoglutarate + N(2)-acetyl-L-ornithine zwitterion <-> 2-acetamido-5-oxopentanoate + L-glutamate | intracellular | 2.6.1.11 | ECSF_3186 or MetaCyc_GIA0_3256_MONOMER | -
MNXR571_i: N-acetyl-L-glutamate-5-semialdehyde:NADP+ 5-oxidoreductase (phosphrylating) | H(+) + N-acetyl-L-gamma-glutamyl phosphate(3-) + NADPH <-> 2-acetamido-5-oxopentanoate + NADP(+) + phosphate | intracellular | 1.2.1.38 | ECSF_3819 or MetaCyc_GIA0_3904_MONOMER | -
MNXR32829_i: (S)-1-pyrroline-5-carboxylate:NADP+ oxidoreductase | 2 H2O + (S)-1-pyrroline-5-carboxylate + NADP(+) <-> H(+) + NADPH + L-glutamate | intracellular | 1.5.1.12 | ECSF_0920 | -
MNXR32746_i: L-Glutamine amidohydrolase | H2O + L-glutamine zwitterion <-> NH4(+) + L-glutamate | intracellular | 1.4.1.13, 1.4.7.1, 3.5.1.2, 3.5.1.38, 4.3.3.6, 6.3.5.4, 6.3.5.5 | ECSF_0448 or ECSF_1422 or ECSF_3723 or MetaCyc_GIA0_35_MONOMER or MetaCyc_GIA0_36_MONOMER or MetaCyc_GIA0_456_MONOMER or MetaCyc_GIA0_618_MONOMER or MetaCyc_GIA0_1450_MONOMER or MetaCyc_GIA0_3107_MONOMER or MetaCyc_GIA0_3108_MONOMER | -
MNXR32068_i: (S)-1-pyrroline-5-carboxylate:NAD+ oxidoreductase | 2 H2O + (S)-1-pyrroline-5-carboxylate + NAD(+) <-> H(+) + NADH(2-) + L-glutamate | intracellular | 1.5.1.-, 1.5.1.12 | ECSF_0920 | -
MNXR30582_i: acetyl-CoA:L-glutamate N-acetyltransferase | H(+) + CoA + N-acetyl-L-glutamate(2-) <-> acetyl-CoA(4-) + L-glutamate | intracellular | 2.1.4.1, 2.3.1.1 | ECSF_2633 or MetaCyc_GIA0_2691_MONOMER | -
MNXR4515_i: acetyl-CoA:putrescine N-acetyltransferase | H(+) + N-acetylputrescinium + CoA <-> putrescine + acetyl-CoA(4-) | intracellular | 2.3.1.57 | ECSF_1443 or MetaCyc_GIA0_1471_MONOMER | -
MNXR4892_i: S-adenosylmethioninamine:putrescine 3-aminopropyltransferase | H(+) + spermidine(3+) + 5'-S-methyl-5'-thioadenosine <-> putrescine + S-adenosylmethioninaminium | intracellular | 2.5.1.16 | ECSF_0134 or MetaCyc_GIA0_134_MONOMER | -
MNXR484_i: S-adenosyl-L-methionine carboxy-lyase [(5-deoxy-5-adenosyl)(3-aminopropyl)methylsulfonium-forming] | H(+) + S-adenosyl-L-methionine <-> CO(2) + S-adenosylmethioninaminium | intracellular | 4.1.1.50 | ECSF_0133 or MetaCyc_GIA0_133_MONOMER | -
MNXR4895_i: S-adenosylmethioninamine:spermidine 3-aminopropyltransferase | H(+) + 5'-S-methyl-5'-thioadenosine + spermine(4+) <-> spermidine(3+) + S-adenosylmethioninaminium | intracellular | 2.5.1.16, 2.5.1.22 | ECSF_0134 | -
MNXR1064_i: ATP:carbamate phosphotransferase | 2 H(+) + carbamoyl phosphate(2-) + ADP <-> CO(2) + NH4(+) + ATP | intracellular | 2.7.2.2 | ECSF_0300 or ECSF_0483 or ECSF_2670 or ECSF_3677 or ECSF_4139 or MetaCyc_GIA0_308_MONOMER or MetaCyc_GIA0_491_MONOMER or MetaCyc_GIA0_2729_MONOMER or MetaCyc_GIA0_3758_MONOMER or MetaCyc_GIA0_4241_MONOMER | -
MNXR778_i: L-arginine carboxy-lyase (agmatine-forming) | H(+) + L-argininium(1+) <-> CO(2) + agmatinium(2+) | intracellular | 4.1.1.19 | ECSF_2737 or ECSF_3997 or MetaCyc_GIA0_2796_MONOMER or MetaCyc_GIA0_4095_MONOMER | -
MNXR558_i: Agmatine amidinohydrolase | H2O + agmatinium(2+) <-> urea + putrescine | intracellular | 3.5.3.11 | ECSF_2735 or MetaCyc_GIA0_2794_MONOMER | -
MNXR3986_i: L-ornithine carboxy-lyase (putrescine-forming) | H(+) + L-ornithinium(1+) <-> putrescine + CO(2) | intracellular | 4.1.1.17 | ECSF_0628 or ECSF_2767 or MetaCyc_GIA0_644_MONOMER or MetaCyc_GIA0_2826_MONOMER | -
MNXR4763_i: N2-succinyl-L-arginine iminohydrolase (decarboxylating) | 2 H(+) + N(2)-(3-carboxylatopropionyl)-L-arginine(1-) + 2 H2O <-> N(2)-succinyl-L-ornithinate(1-) + CO(2) + 2 NH4(+) | intracellular | 2.6.1.69, 3.5.3.23 | ECSF_1606 or MetaCyc_GIA0_1636_MONOMER | -
MNXR6370_i: Carbon-dioxide:ammonia ligase (ADP-forming,carbamate-phosphorylating) | 3 H(+) + carbamoyl phosphate(2-) + 2 ADP + phosphate <-> CO(2) + NH4(+) + H2O + 2 ATP | intracellular | 6.3.4.16 | ECSF_0300 or ECSF_0483 or ECSF_2670 or ECSF_3677 or ECSF_4139 or MetaCyc_GIA0_35_MONOMER or MetaCyc_GIA0_36_MONOMER | -
MNXR5599_i: L-Arginine:oxygen 2-oxidoreductase (decarboxylating) | dioxygen + L-argininium(1+) <-> CO(2) + H2O + 4-guanidiniumylbutanamide(1+) | intracellular | 1.13.12.1 | MetaCyc_GIA0_4095_MONOMER | -
MNXR55041_i: 4-Guanidinobutanamide amidohydrolase | H2O + 4-guanidiniumylbutanamide(1+) <-> 4-guanidinobutanoic acid zwitterion + NH4(+) | intracellular | 3.5.1.4 | MetaCyc_GIA0_870_MONOMER | -
MNXR777_i: L-Arginine iminohydrolase | H2O + L-argininium(1+) <-> NH4(+) + L-citrulline zwitterion | intracellular | 3.5.3.15, 3.5.3.6 | ECSF_4140 or MetaCyc_GIA0_4242_MONOMER | -
MNXR783_i: L-Citrulline:L-aspartate ligase (AMP-forming) | H(+) + diphosphate(3-) + AMP + (N(omega)-L-arginino)succinate(1-) <-> L-citrulline zwitterion + ATP + L-aspartate(1-) | intracellular | 6.3.4.5 | ECSF_3005 or MetaCyc_GIA0_3067_MONOMER | -
MNXR3940_i: Carbamoyl-phosphate:L-ornithine carbamoyltransferase | H(+) + L-citrulline zwitterion + phosphate <-> L-ornithinium(1+) + carbamoyl phosphate(2-) | intracellular | 2.1.3.3 | ECSF_4138 or ECSF_4142 or MetaCyc_GIA0_4240_MONOMER or MetaCyc_GIA0_4244_MONOMER | -
MNXR437_i: N2-Acetyl-L-ornithine amidohydrolase | H2O + N(2)-acetyl-L-ornithine zwitterion <-> L-ornithinium(1+) + acetate | intracellular | 3.5.1.14, 3.5.1.16 | ECSF_3818 or MetaCyc_GIA0_3903_MONOMER | -
MNXR33559_i: N2-Acetyl-L-ornithine:L-glutamate N-acetyltransferase | L-ornithinium(1+) + N-acetyl-L-glutamate(2-) <-> N(2)-acetyl-L-ornithine zwitterion + L-glutamate | intracellular | 2.3.1.35 | ECSF_3818 or MetaCyc_GIA0_2691_MONOMER | -
MNXR32423_i: N2-succinyl-L-ornithine:2-oxoglutarate 5-aminotransferase | N(2)-succinyl-L-ornithinate(1-) + 2-oxoglutarate <-> N-succinyl-L-glutamic 5-semialdehyde(2-) + L-glutamate | intracellular | 2.6.1.81 | ECSF_1609 or MetaCyc_GIA0_1639_MONOMER | -
MNXR32394_i: N-succinyl-L-glutamate amidohydrolase | succinate(2-) + L-glutamate <-> N-(3-carboxylatopropanoyl)-L-glutamate(3-) + H2O | intracellular | 3.5.1.96 | ECSF_1605 or MetaCyc_GIA0_1635_MONOMER | -
MNXR4831_i: N-succinyl-L-glutamate 5-semialdehyde:NAD+ oxidoreductase | 2 H(+) + NADH(2-) + N-(3-carboxylatopropanoyl)-L-glutamate(3-) <-> N-succinyl-L-glutamic 5-semialdehyde(2-) + H2O + NAD(+) | intracellular | 1.2.1.71 | ECSF_1607 or MetaCyc_GIA0_1371_MONOMER or MetaCyc_GIA0_1396_MONOMER or MetaCyc_GIA0_1451_MONOMER or MetaCyc_GIA0_1637_MONOMER or MetaCyc_GIA0_3494_MONOMER | -
MNXR4062_i: L-Proline:NAD+ 5-oxidoreductase | H(+) + H(+) + NADH(2-) + (S)-1-pyrroline-5-carboxylate <-> L-proline + NAD(+) | intracellular | 1.5.1.2, 1.5.99.8 | ECSF_0347 or ECSF_0920 | -
MNXR3011_i: trans-4-Hydroxy-L-proline:NAD+ 5-oxidoreductase | H(+) + H(+) + NADH(2-) + 1-pyrroline-3-hydroxy-5-carboxylate <-> NAD(+) + trans-4-hydroxy-L-proline zwitterion | intracellular | 1.5.1.12, 1.5.1.2 | ECSF_0347 | -
MNXR3012_i: trans-4-Hydroxy-L-proline:NADP+ 5-oxidoreductase | H(+) + H(+) + NADPH + 1-pyrroline-3-hydroxy-5-carboxylate <-> NADP(+) + trans-4-hydroxy-L-proline zwitterion | intracellular | 1.5.1.12, 1.5.1.2 | ECSF_0347 | -
MNXR59472_i: trans-4-Hydroxy-L-proline:(acceptor) oxidoreductase | H(+) + FADH2 + 1-pyrroline-3-hydroxy-5-carboxylate <-> trans-4-hydroxy-L-proline zwitterion + FAD | intracellular | 1.5.-.-, 1.5.1.12, 1.5.99.8 | ECSF_0347 | -
MNXR55820_i: L-Proline:NADP+ 5-oxidoreductase | 2 H(+) + (S)-1-pyrroline-5-carboxylate + NADPH <-> L-proline + NADP(+) | intracellular | 1.5.1.2 | ECSF_0347 or ECSF_0920 or MetaCyc_GIA0_355_MONOMER | -
MNXR26535_i: L-1-Pyrroline-3-hydroxy-5-carboxylate:NADP+ oxidoreductase | 2 H2O + NADP(+) + 1-pyrroline-3-hydroxy-5-carboxylate <-> H(+) + 4-hydroxy-L-glutamate(1-) + NADPH | intracellular | 1.5.1.12 | ECSF_0920 | -
MNXR26532_i: L-1-Pyrroline-3-hydroxy-5-carboxylate:NAD+ oxidoreductase | 2 H2O + NAD(+) + 1-pyrroline-3-hydroxy-5-carboxylate <-> H(+) + NADH(2-) + 4-hydroxy-L-glutamate(1-) | intracellular | 1.5.1.-, 1.5.1.12 | ECSF_0920 | -
MNXR54919_i: L-erythro-4-Hydroxyglutamate:NAD+ oxidoreductase | H2O + L-4-hydroxyglutamate semialdehyde + NAD(+) <-> 2 H(+) + NADH(2-) + 4-hydroxy-L-glutamate(1-) | intracellular | 1.5.1.12, 1.5.99.8 | ECSF_0920 | -
MNXR32297_i: L-Glutamate 5-semialdehyde:NAD+ oxidoreductase | H2O + L-glutamic 5-semialdehyde zwitterion + NAD(+) <-> 2 H(+) + NADH(2-) + L-glutamate | intracellular | 1.5.1.12 | ECSF_0920 | -
MNXR32778_i: ATP:L-glutamate 5-phosphotransferase | ATP + L-glutamate <-> L-gamma-glutamyl phosphate(2-) + ADP | intracellular | 2.7.2.11 | ECSF_0245 or MetaCyc_GIA0_252_MONOMER | -
MNXR2454_i: L-glutamate-5-semialdehyde:NADP+ 5-oxidoreductase (phosphorylating) | H(+) + L-gamma-glutamyl phosphate(2-) + NADPH <-> L-glutamic 5-semialdehyde zwitterion + NADP(+) + phosphate | intracellular | 1.2.1.41 | ECSF_0246 or MetaCyc_GIA0_253_MONOMER | -
MNXR32762_i: L-Ornithine:2-oxo-acid aminotransferase | L-ornithinium(1+) + 2-oxoglutarate <-> L-glutamic 5-semialdehyde zwitterion + L-glutamate | intracellular | 2.6.1.13 | - | -
MNXR2453_i: R03314 | H(+) + H2O + (S)-1-pyrroline-5-carboxylate <-> L-glutamic 5-semialdehyde zwitterion | intracellular | - | - | -
MNXR32288_i: putrescine:2-oxoglutarate aminotransferase | putrescine + 2-oxoglutarate <-> 4-ammoniobutanal + L-glutamate | intracellular | 2.6.1.29, 2.6.1.82 | ECSF_2916 | -
MNXR337_i: 4-aminobutanal:NAD+ 1-oxidoreductase | H2O + 4-ammoniobutanal + NAD(+) <-> 2 H(+) + NADH(2-) + 4-aminobutanoate | intracellular | 1.2.1.-, 1.2.1.19, 1.2.1.3 | ECSF_1368 | -
MNXR32818_i: L-glutamate:NAD+ oxidoreductase (deaminating) | H2O + NAD(+) + L-glutamate <-> H(+) + NADH(2-) + NH4(+) + 2-oxoglutarate | intracellular | 1.4.1.2, 1.4.1.3, 1.4.1.4 | ECSF_1622 or ECSF_3044 or ECSF_3045 | -
MNXR3689_i: N4-Acetylaminobutanal:NAD+ oxidoreductase | 2 H(+) + NADH(2-) + 4-acetamidobutanoate <-> 4-acetamidobutanal + H2O + NAD(+) | intracellular | 1.2.1.3 | MetaCyc_GIA0_1371_MONOMER or MetaCyc_GIA0_1396_MONOMER or MetaCyc_GIA0_1451_MONOMER or MetaCyc_GIA0_3494_MONOMER | -
MNXR7577_i: L-Arginine,NADPH:oxygen oxidoreductase (nitric-oxide-forming) | 4 H2O + 2 L-citrulline zwitterion + 2 nitric oxide + 3 NADP(+) <-> H(+) + 4 dioxygen + 3 NADPH + 2 L-argininium(1+) | intracellular | 1.14.13.165, 1.14.13.39 | ECSF_4140 | -
MNXR782_i: 2-(Nomega-L-arginino)succinate arginine-lyase (fumarate-forming) | L-argininium(1+) + fumarate(2-) <-> (N(omega)-L-arginino)succinate(1-) | intracellular | 4.3.2.1 | ECSF_3821 or MetaCyc_GIA0_3906_MONOMER | -
MNXR879_i: succinyl-CoA:L-arginine N2-succinyltransferase | H(+) + CoA + N(2)-(3-carboxylatopropionyl)-L-arginine(1-) <-> L-argininium(1+) + succinyl-CoA(5-) | intracellular | 2.3.1.109 | ECSF_1608 | -
MNXR780_i: L-Arginine amidinohydrolase | H2O + L-argininium(1+) <-> L-ornithinium(1+) + urea | intracellular | 3.5.3.1 | - | -
MNXR56693_i: L-proline:(acceptor) oxidoreductase | H(+) + AH2 + (S)-1-pyrroline-5-carboxylate <-> L-proline + an oxidized electron acceptor | intracellular | 1.5.99.8 | ECSF_0920 or ECSF_0347 or MetaCyc_GIA0_945_MONOMER | -
MNXR8886_i: N-acetyl-L-citrulline amidohydrolase | H2O + N-acetyl-L-citrullinate <-> L-citrulline zwitterion + acetate | intracellular | 3.5.1.16, 3.5.1.- | ECSF_3818 or MetaCyc_GIA0_3903_MONOMER | -
MNXR6538_i: N-Acetylputrescine acetylhydrolase | putrescine + acetate <-> N-acetylputrescinium + H2O | intracellular | 3.5.1.62 | ECSF_1443 | -
MNXR382_i: ATP:N-acetyl-L-glutamate 5-phosphotransferase | ATP + N-acetyl-L-glutamate(2-) <-> N-acetyl-L-gamma-glutamyl phosphate(3-) + ADP | intracellular | 2.7.2.8 | ECSF_3820 or MetaCyc_GIA0_3905_MONOMER | -
MNXR56317_i: D-4-Hydroxy-2-oxoglutarate glyoxylate-lyase | pyruvate + glyoxylate <-> D-4-hydroxy-2-oxoglutarate | intracellular | 4.1.1.3, 4.1.2.14, 4.1.3.16 | ECSF_1708 | -